Exchange and demand reactions in Limosilactobacillus reuteri
Subsystem of Lreu_LR18 (Lactobacillus_reuteri_MM41A_GEM), a genome-scale metabolic model of Limosilactobacillus reuteri. It holds 105 reactions.

Boundary reactions, extracellular space, leaves the system: 2 Aminoethyl phosphonate; 2 hydroxy 3 methyl butanoate; 2 hydroxy 3 methyl pentanoate; L 2 hydroxyisocaproate; 2 methyl butanoic acid; 2 methylbutyraldehyde; 2 methylpropanoic acid; 3 methylbutanoic acid; 3 methylbutanal; 4-Aminobutanoate; Acetate; Acetaldehyde; N Acetyl D galactosamine; N-Acetyl-D-glucosamine; N-Acetyl-D-mannosamine; R Acetoin; 2-Oxoglutarate; D-Alanine; L-Asparagine; R R 2 3 Butanediol; Benzaldehyde; Cellobiose; Methanethiol; Choline; Citrate; Diacetyl; Ethanol; Folate; Formate; D-Fructose; D-Galactose; Galactitol; Glycolaldehyde; D Gluconate; L-Glutamine; Glycine betaine; Glycerol 3-phosphate; Glycerol; Hydrogen sulfide; Hypoxanthine; L-Lactate; Lactose; D-Mannose; D-Methionine; D-Mannitol; NMN; O2; L Ornithine; Phenylacetaldehyde; Phenylethyl alcohol; Diphosphate; L-Proline; Putrescine; Pyruvate; D-Ribose; D-Sorbitol; D-Serine; Sulfate; Spermidine; Succinate; Sucrose; Trehalose; L-Tyrosine.

Boundary reactions, extracellular space, both ways: 4-Aminobenzoate; L-Aspartate; CO2; Fe2+; Iron (Fe3+); Guanine; H2O; H+; Inosine; Mn2+; Nicotinate; Ammonium; Orotate; L-Phenylalanine; Phosphate; (R)-Pantothenate; Riboflavin; Thiamin; Uracil; Xanthine; Zinc.

Boundary reactions, default, both ways: Adenine; Thymidine.

Boundary reactions, extracellular space, enters the system: L-Alanine; L-Arginine; L-Cysteine; D-Glucose; Glycine; L-Histidine; L-Isoleucine; L-Leucine; L-Lysine; L-Methionine; L-Serine; L-Threonine; L-Valine.

Boundary reactions, default, leaves the system: Dihydroxyacetone; Deoxyribose; L-Malate; Maltose.

Boundary reactions, default, enters the system: L-Glutamate.

Boundary reactions, extracellular space, closed by default: L-Tryptophan.